One subsystem of Serinicoccus-marinus (paromita98/RECONSTRUCTION-OF-GENOME-SCALE-METABOLIC-MODEL), a genome-scale metabolic model of Serinicoccus marinus: 5 reactions and 4 genes.

1. (R)-Glycerate:NAD+ oxidoreductase, EC 1.1.1.60
   H+ + NADH + Tartronate semialdehyde → NAD + Glycerate  (cytosol)
   Genes: NZ_CP043808_1_3198075_3197218

2. (R)-Glycerate:NADP+ oxidoreductase, EC 1.1.1.60
   H+ + NADPH + Tartronate semialdehyde → NADP + Glycerate  (cytosol)
   Genes: NZ_CP043808_1_3198075_3197218

3. Glycolate oxidase, EC 1.1.99.14
   Glycolate + Ubiquinone-8 → Glyoxalate + Ubiquinol-8  (cytosol)
   Genes: (NZ_CP043808_1_2015062_2016441 or NZ_CP043808_1_250368_248992) and NZ_CP043808_1_2017928_2019112

4. Glycolate:(FAD) 2-oxidoreductase, EC 1.1.99.14
   H+ + FAD + Glycolate → Glyoxalate + FADH2  (cytosol)
   Genes: (NZ_CP043808_1_2015062_2016441 or NZ_CP043808_1_250368_248992) and NZ_CP043808_1_2017928_2019112

5. Glycolate dehydrogenase (NAD), EC 1.1.99.14
   NAD + Glycolate → H+ + NADH + Glyoxalate  (cytosol)
   Genes: (NZ_CP043808_1_2015062_2016441 or NZ_CP043808_1_250368_248992) and NZ_CP043808_1_2017928_2019112

Genes: NZ_CP043808_1_3198075_3197218, NZ_CP043808_1_2015062_2016441, NZ_CP043808_1_250368_248992, NZ_CP043808_1_2017928_2019112

Subsystem: glycolate and glyoxylate degradation I